One subsystem of 2015_09_22 (marichards/methanococcus), a genome-scale metabolic model of an organism or community that the file does not name: 8 reactions and 4 genes.

reaction | equation | compartment | EC | gene rule | PMID
5-amino-6-(5-phosphoribitylamino)uracil:NADP+ 1'-oxidoreductase | NADP + 5-Amino-6--5-phosphoribitylaminouracil <-> H+ + NADPH + 5-Amino-6--5-phosphoribosylaminouracil | cytosol | 1.1.1.193 | mmp1348 | -
3,4-Dihydroxy-2-butanone 4-phosphate synthase | D-Ribulose5-phosphate -> H+ + Formate + 3-4-dihydroxy-2-butanone4-phosphate | cytosol | 4.1.99.12 | mmp0183 | -
6,7-Dimethyl-8-(1-D-ribityl)lumazine:6,7-dimethyl-8-(1-D-ribityl) | 4--1-D-Ribitylamino-5-aminouracil + 3-4-dihydroxy-2-butanone4-phosphate <-> H+ + 2 H2O + Phosphate + 6-7-Dimethyl-8--1-D-ribityllumazine | cytosol | 2.5.1.9 | mmp0050 | -
6,7-Dimethyl-8-(1-D-ribityl)lumazine:6,7-dimethyl-8-(1-D-ribityl) | 2 6-7-Dimethyl-8--1-D-ribityllumazine -> 4--1-D-Ribitylamino-5-aminouracil + Riboflavin | cytosol | 2.5.1.9 | mmp0180 | -
GTP 7,8-8,9-dihydrolase (pyrophosphate-forming) | 3 H2O + GTP -> H+ + Formate + PPi + 2,5-Diamino-6-(5'-phosphoribosylamino)-4-pyrimidineone | cytosol | 3.5.4.25 | mmp0183 | -
2,5-Diamino-6-hydroxy-4-(5-phosphoribosylamino)-pyrimidine | H+ + H2O + 2,5-Diamino-6-(5'-phosphoribosylamino)-4-pyrimidineone -> NH3 + 5-Amino-6--5-phosphoribosylaminouracil | cytosol | 3.5.4.26 | mmp1348 | -
pyrimidine phosphatase | H2O + 5-Amino-6--5-phosphoribitylaminouracil -> H+ + Phosphate + 4--1-D-Ribitylamino-5-aminouracil | cytosol | 3.1.3.- | - | -
ATP:FMN adenylyltransferase | ATP + FMN -> PPi + FAD | cytosol | 2.7.7.2 | - | -

Subsystem: Riboflavin, FMN, and FAD Metabolism